Histidine metabolism in Enterococcus sp. FDAARGOS_553
Subsystem of 2420313.3 (emmamglass/PATHGENN), a genome-scale metabolic model of Enterococcus sp. FDAARGOS_553. It holds 6 reactions and 8 genes.
The model file names no subsystems; reactions are grouped by the subsystem or pathway that their identifiers have in BiGG, VMH, KEGG or MetaCyc, so a group may be only a fragment of its pathway.
Identifiers like esg:EsVE80_00930 are KEGG genes, often of other species, which seem to stand in for this genome's matching genes.

reaction | equation | compartment | EC | gene rule | PMID
4-imidazolone-5-propanoate amidohydrolase | H2O + 4-Imidazolone-5-propanoate -> N-Formimino-L-glutamate | cytosol | 3.5.2.7 | esg:EsVE80_00930 | -
5-Formiminotetrahydrofolate:L-glutamate N-formiminotransferase | 5-Formiminotetrahydrofolate + L-Glutamate <-> Tetrahydrofolate + N-Formimino-L-glutamate | cytosol | 2.1.2.5 | esg:EsVE80_00960 or acf:AciM339_1462 | -
L-Histidine Ammonia-Lyase (Urocanate-Forming) | L-Histidine -> Urocanate + NH3 | cytosol | 4.3.1.3 | esg:EsVE80_01000 | -
4,5-Dihydro-4-oxo-5-imidazolepropanoate hydro-lyase | 4-Imidazolone-5-propanoate <-> H2O + Urocanate | cytosol | 4.2.1.49 | esg:EsVE80_00920 | -
HISTIDPHOS-RXN | L-histidinol-phosphate + H2O -> L-Histidinol + Phosphate | cytosol | 3.1.3.15 | efc:EFAU004_00869 or ecas:ECBG_02529 | -
S-adenosyl-L-methionine:L-histidine Nalpha-methyltransferase | 3 S-Adenosyl-L-methionine + L-Histidine <-> Hercynine + 3 S-Adenosyl-homocysteine + 3 H+ | cytosol | 2.1.1.44 | scl:sce7073 | -

Genes: esg:EsVE80_00930, esg:EsVE80_01000, efc:EFAU004_00869, ecas:ECBG_02529, esg:EsVE80_00960, acf:AciM339_1462, esg:EsVE80_00920, scl:sce7073